Salmonella_SEED_model (hariszaf/Salmonella-infantis-GEM): Tyrosine metabolism
Organism: an organism or community that the file does not name
14 reactions and 13 genes.
The model file names no subsystems; reactions are grouped by the subsystem or pathway that their identifiers have in BiGG, VMH, KEGG or MetaCyc, so a group may be only a fragment of its pathway.

- 2,4-Dihydroxyhept-2-enedioate → Pyruvate + 4-Oxobutanoate in the cytosol_0. rxn01203 (EC 4.1.2.-), encoded by fig|6666666.963724.peg.455.
- NADH + O2 + H+ + 3-Hydroxyphenylacetate → H2O + NAD + Homoprotocatechuate in the cytosol_0. 3-Hydroxyphenylacetate,NADH:oxygen oxidoreductase (3-hydroxylating) (EC 1.14.13.3, 1.14.14.9), encoded by fig|6666666.963724.peg.448.
- O2 + Homoprotocatechuate → H+ + 5-Carboxymethyl-2-hydroxymuconic semialdehyde in the cytosol_0. 3,4-Dihydroxyphenylacetate:oxygen 2,3-oxidoreductase (decyclizing) (EC 1.13.11.15), encoded by fig|6666666.963724.peg.452 or fig|6666666.963724.peg.452.
- H2O + NAD + 5-Carboxymethyl-2-hydroxymuconic semialdehyde → NADH + 2 H+ + 5-Carboxymethyl-2-hydroxymuconate in the cytosol_0. 5-carboxymethyl-2-hydroxymuconic-semialdehyde:NAD+ oxidoreductase (EC 1.1.1.312, 1.2.1.45, 1.2.1.60), encoded by fig|6666666.963724.peg.451.
- 5-Carboxymethyl-2-hydroxymuconate ⇌ 5-Carboxy-2-oxohept-3-enedioate in the cytosol_0. 5 Carboxymethyl 2 hydroxymuconate delta2 delta4 2 oxo delta3 isomerase (EC 5.3.3.10), encoded by fig|6666666.963724.peg.453.
- H+ + 5-Carboxy-2-oxohept-3-enedioate → CO2 + 2-Hydroxyhepta-2,4-dienedioate in the cytosol_0. 5-Oxopent-3-ene-1,2,5-tricarboxylate carboxy-lyase (EC 4.1.1.68), encoded by fig|6666666.963724.peg.450.
- 2-Hydroxyhepta-2,4-dienedioate → 2-Oxohept-3-enedioate in the cytosol_0. rxn02885 (EC 5.3.2.M1, 5.3.3.-), encoded by fig|6666666.963724.peg.450.
- H+ + L-Tyrosine → CO2 + Tyramine in the cytosol_0. L tyrosine carboxy lyase tyramine forming (EC 4.1.1.25, 4.1.1.28), encoded by fig|6666666.963724.peg.3403.
- S-Adenosyl-L-methionine + Tyramine ⇌ S-Adenosyl-homocysteine + H+ + N-Methyltyramine in the cytosol_0. S-Adenosyl-L-methionine:tyramine N-methyltransferase (EC 2.1.1.27), encoded by fig|6666666.963724.peg.4523.
- 2,4-Dihydroxyhept-2-enedioate → H2O + 2-Oxohept-3-enedioate in the cytosol_0. rxn02883 (EC 4.2.1.-), encoded by fig|6666666.963724.peg.454.
- NADH + O2 + H+ + 4-Hydroxyphenylacetate → H2O + NAD + Homoprotocatechuate in the cytosol_0. 4-hydroxyphenylacetate,NADH:oxygen oxidoreductase (3-hydroxylating) (EC 1.14.13.3, 1.14.14.9), encoded by fig|6666666.963724.peg.448.
- H+ + L-Dopa ⇌ CO2 + Dopamine in the cytosol_0. 3 4 Dihydroxy L phenylalanine carboxy lyase (EC 4.1.1.25, 4.1.1.28), encoded by fig|6666666.963724.peg.3403.
- O2 + Gentisate ⇌ H+ + Maleylpyruvate in the cytosol_0. Gentisate:oxygen 1,2-oxidoreductase (decyclizing) (EC 1.13.11.4), encoded by fig|6666666.963724.peg.2173.
- NAD + 3,4-Dihydroxyphenylethyleneglycol ⇌ NADH + H+ + 3,4-Dihydroxymandelaldehyde in the cytosol_0. 3,4-Dihydroxyphenylethyleneglycol:NAD+ oxidoreductase (EC 1.1.1.1), encoded by fig|6666666.963724.peg.4147 or fig|6666666.963724.peg.2591 or fig|6666666.963724.peg.4372.